Pathway: Phosphotransferase system (PTS) - Burkholderia sp. PAMC 28687
KEGG pathway bui02060
Organism: Burkholderia sp. PAMC 28687 (Prokaryotes > Bacteria > Betaproteobacteria > Burkholderia)
The steps and any description are KEGG's general ones. This genome's genes are matched to them by orthology.
Class: Environmental Information Processing > Membrane transport

The phosphoenolpyruvate (PEP)-dependent phosphotransferase system (PTS) is a major mechanism used by bacteria for uptake of carbohydrates, particularly hexoses, hexitols, and disaccharides, where the source of energy is from PEP. The PTS consists of two general components, enzyme I (EI) and histidine phosphocarrier protein (HPr), and of membrane-bound sugar specific permeases (enzymes II). Each enzyme II (EII) complex consists of one or two hydrophobic integral membrane domains (domains C and D) and two hydrophilic domains (domains A and B). EII complexes may exist as distinct proteins or as a single multidomain protein. The PTS catalyzes the uptake of carbohydrates and their conversion into their respective phosphoesters during transport. There are four successive phosphoryl transfers in the PTS. Initial autophosphorylation of EI, using PEP as a substrate, is followed by transfer of the phosphoryl group from EI to HPr. EIIA catalyzes the self-phosphoryl transfer from HPr after which the phosphoryl group is transferred to histidine or cysteine residues of EIIB. The sugar is transported through the membrane-bound EIIC and is phosphorylated by the appropriate sugar-specific EIIB.

## Interactions and regulation (reference wiring, genes placed by orthology)
- Key: -> activation, -| inhibition, => induced expression, =| repressed expression, --- binding, -+- dissociation, ..> indirect effect, -/- lost interaction, ... state change.
- AX768_00480 [ptsI] -> AX768_00475 [ptsH] (phosphorylation)
- AX768_00475 [ptsH] -> AX768_00620 [nagE]; AX768_00470 [manXa] (phosphorylation)
- AX768_00470 [manXa] is linked to D-Mannose 6-phosphate (relation type not given)
- AX768_00620 [nagE] is linked to N-Acetyl-D-glucosamine 6-phosphate (relation type not given)
- AX768_00480 [ptsI] -> AX768_00615 [fruB]/AX768_00475 [ptsH] (phosphorylation)
- D-Mannose is linked to AX768_00470 [manXa] (relation type not given)
- N-Acetyl-D-glucosamine is linked to AX768_00620 [nagE] (relation type not given)
- Nitrogen is linked to AX768_00770 [ptsN] (relation type not given)

## Genes
- AX768_00480: phosphoenolpyruvate--protein phosphotransferase [K08483; EC 2.7.3.9]
- AX768_00475: phosphocarrier protein HPr [K02784]
- AX768_00620: PTS N-acetyl-D-glucosamine transporter [K02804; EC 2.7.1.193]
- AX768_00470: PTS sugar transporter subunit IIB [K02793; EC 2.7.1.191]
- AX768_00615: PTS glucose transporter subunit IIA [K23993; EC 2.7.3.9, 2.7.1.202]
- AX768_00770: PTS sugar transporter subunit IIA [K02806; EC 2.7.1.-]
